Degradation of aromatic compounds - Microbacterium wangruii
KEGG pathway mwn01220
Organism: Microbacterium wangruii (Prokaryotes > Bacteria > Actinomycetota > Microbacterium)
Derived from the reference map by orthology, which does not show that the pathway is active here.
Only part of this genome's gene assignments is listed here.
Class: Pathway map

## Reactions
Catechol => 2-Hydroxymuconate semialdehyde. Catechol + Oxygen <=> 2-Hydroxymuconate semialdehyde (R00816, EC 1.13.11.2). Catalysed by catechol 2,3-dioxygenase: QNO26_09550.
Acetaldehyde => Acetyl-CoA. Acetaldehyde + CoA + NAD+ <=> Acetyl-CoA + NADH + H+ (R00228, EC 1.2.1.10). Catalysed by acetaldehyde dehydrogenase / alcohol dehydrogenase: adhE (QNO26_09060).
4-Methylcatechol => 2-Hydroxy-5-methyl-cis,cis-muconic semialdehyde. 4-Methylcatechol + Oxygen <=> 2-Hydroxy-5-methyl-cis,cis-muconic semialdehyde (R05295, EC 1.13.11.2). Catalysed by catechol 2,3-dioxygenase: QNO26_09550.
2-Hydroxy-5-carboxymethylmuconate semialdehyde => 5-Carboxymethyl-2-hydroxymuconate. 2-Hydroxy-5-carboxymethylmuconate semialdehyde + NAD+ + H2O <=> 5-Carboxymethyl-2-hydroxymuconate + NADH + H+ (R04418, EC 1.2.1.60). Catalysed by 5-carboxymethyl-2-hydroxymuconic-semialdehyde dehydrogenase: hpaE (QNO26_12005).
2,3-Dihydroxytoluene => 2-Hydroxy-6-keto-2,4-heptadienoate. 2,3-Dihydroxytoluene + Oxygen <=> 2-Hydroxy-6-keto-2,4-heptadienoate (R04089, EC 1.13.11.2). Catalysed by catechol 2,3-dioxygenase: QNO26_09550.
3-Vinylcatechol => 2-Hydroxy-6-oxoocta-2,4,7-trienoate. 3-Vinylcatechol + Oxygen <=> 2-Hydroxy-6-oxoocta-2,4,7-trienoate (R05404, EC 1.13.11.2). Catalysed by catechol 2,3-dioxygenase: QNO26_09550.
1-Hydroxymethylnaphthalene => 1-Naphthaldehyde. 1-Hydroxymethylnaphthalene + NAD+ <=> 1-Naphthaldehyde + NADH + H+ (R06917, EC 1.1.1.1). Catalysed by acetaldehyde dehydrogenase / alcohol dehydrogenase: adhE.
(2-Naphthyl)methanol => 2-Naphthaldehyde. (2-Naphthyl)methanol + NAD+ <=> 2-Naphthaldehyde + NADH + H+ (R06927, EC 1.1.1.1). Catalysed by acetaldehyde dehydrogenase / alcohol dehydrogenase: adhE.
